Plant polysaccharide degradation in Streptococcus oralis Uo5
Subsystem of AGORA 1.03 Streptococcus oralis Uo5, a genome-scale metabolic model of Streptococcus oralis Uo5. It holds 6 reactions and 3 genes.

1. Alpha-galactosidase (EC 3.2.1.22)
   H2O + mannotriose (beta-1,4) ⇌ D-Galactose + Melibiose  (cytosol)
   Genes: g.3717.peg.1691

2. a-galactosidase (stachyose)
   H2O + Stachyose ⇌ D-Galactose + Raffinose  (cytosol)
   Genes: g.3717.peg.1691

3. Raffinose galactohydrolase, EC 3.2.1, 3.2.1.22
   H2O + Raffinose → D-Galactose + Sucrose  (cytosol)
   Genes: g.3717.peg.1691

4. sucrose hydrolyzing enzyme, EC 2.4.1.10, 2.4.1.4, 2.4.1.9
   H2O + Sucrose → D-Fructose + D-glucose  (cytosol)
   Genes: g.3717.peg.686

5. raffinose hydrolyzing enzyme, EC 3.2.1.26
   H2O + Raffinose → D-Fructose + Melibiose  (cytosol)
   Genes: g.3717.peg.373

6. a-galactosidase (melibiose), EC 3.2.1.22
   H2O + Melibiose → D-Galactose + D-glucose  (cytosol)
   Genes: g.3717.peg.1691